Starch and sucrose metabolism in Homo sapiens
Subsystem of ecModel_batch (SysBioChalmers/EnzymeConstrained_humanModels), a genome-scale metabolic model of Homo sapiens. It holds 44 reactions and 13 genes.

1. (No1) (HMR_4122No1)
   H2O [cytosol] + 2 NAD+ [cytosol] + UDP-glucose [cytosol] + 0.00012626 prot_O60701 [extracellular] → 3 H+ [cytosol] + 2 NADH [cytosol] + UDP-glucuronate [cytosol]
   Genes: UGDH

2. (No1) (HMR_4837No1)
   H2O + trehalose + 2.3624e-05 prot_Q32M88 → 2 glucose  (extracellular)
   Genes: PGGHG

3. (arm) (arm_HMR_9727)
   UDP-glucose → pmet_HMR_9727  (cytosol)
   Genes: GYS1 or PPP1R3B

4. (No1) (HMR_9727No1)
   1.0163e-06 prot_P13807 [extracellular] + pmet_HMR_9727 [cytosol] → UDP [cytosol] + glycogen [cytosol]
   Genes: GYS1

5. (No2) (HMR_9727No2)
   pmet_HMR_9727 [cytosol] + 1.0163e-06 prot_Q86XI6 [extracellular] → UDP [cytosol] + glycogen [cytosol]
   Genes: PPP1R3B

6. (No1) (HMR_8568No1)
   H2O [cytosol] + maltodecaose [cytosol] + 6.2704e-07 prot_P19961 [extracellular] → fructose [cytosol] + maltononaose [cytosol]
   Genes: AMY2B

7. (No1) (HMR_8570No1)
   2 H2O [cytosol] + maltononaose [cytosol] + 6.2704e-07 prot_P19961 [extracellular] → 2 fructose [cytosol] + maltoheptaose [cytosol]
   Genes: AMY2B

8. (No1) (HMR_8572No1)
   H2O [cytosol] + maltoheptaose [cytosol] + 2.6455e-06 prot_P19961 [extracellular] → fructose [cytosol] + maltohexaose [cytosol]
   Genes: AMY2B

9. (No1) (HMR_8574No1)
   H2O [cytosol] + maltohexaose [cytosol] + 6.2704e-07 prot_P19961 [extracellular] → fructose [cytosol] + maltopentaose [cytosol]
   Genes: AMY2B

10. (No1) (HMR_8576No1)
   H2O [cytosol] + maltopentaose [cytosol] + 2.9332e-06 prot_P19961 [extracellular] → fructose [cytosol] + maltotetraose [cytosol]
   Genes: AMY2B

11. (No1) (HMR_8578No1)
   H2O [cytosol] + maltotetraose [cytosol] + 6.2704e-07 prot_P19961 [extracellular] → fructose [cytosol] + maltotriose [cytosol]
   Genes: AMY2B

12. (No1) (HMR_8591No1)
   H2O [cytosol] + maltotriose [cytosol] + 1.0443e-05 prot_Q8TET4 [extracellular] → glucose [cytosol] + maltose [cytosol]
   Genes: GANC

13. (No1) (HMR_8582No1)
   H2O [cytosol] + maltose [cytosol] + 6.2704e-07 prot_P19961 [extracellular] → 2 fructose [cytosol]
   Genes: AMY2B

14. (No1) (HMR_8587No1)
   H2O [cytosol] + maltose [cytosol] + 1.2626e-05 prot_Q8TET4 [extracellular] → 2 glucose [cytosol]
   Genes: GANC

15. (No1) (HMR_8580No1)
   H2O [cytosol] + maltotriose [cytosol] + 0.00017361 prot_P19961 [extracellular] → fructose [cytosol] + maltose [cytosol]
   Genes: AMY2B

16. (No1) (HMR_8569No1)
   H2O + maltodecaose + 6.2704e-07 prot_P19961 → glucose + maltononaose  (extracellular)
   Genes: AMY2B

17. (No1) (HMR_8571No1)
   2 H2O + maltononaose + 6.2704e-07 prot_P19961 → 2 glucose + maltoheptaose  (extracellular)
   Genes: AMY2B

18. (No1) (HMR_8573No1)
   H2O + maltoheptaose + 2.6455e-06 prot_P19961 → glucose + maltohexaose  (extracellular)
   Genes: AMY2B

19. (No1) (HMR_8575No1)
   H2O + maltohexaose + 6.2704e-07 prot_P19961 → glucose + maltopentaose  (extracellular)
   Genes: AMY2B

20. (No1) (HMR_8577No1)
   H2O + maltopentaose + 2.9332e-06 prot_P19961 → glucose + maltotetraose  (extracellular)
   Genes: AMY2B

21. (No1) (HMR_8579No1)
   H2O + maltotetraose + 6.2704e-07 prot_P19961 → glucose + maltotriose  (extracellular)
   Genes: AMY2B

22. (No1) (HMR_8581No1)
   H2O + maltotriose + 0.00017361 prot_P19961 → glucose + maltose  (extracellular)
   Genes: AMY2B

23. (arm) (arm_HMR_3989)
   H2O + maltose → pmet_HMR_3989  (extracellular)
   Genes: CAPN3 or GAA or GANC

24. (No1) (HMR_3989No1)
   pmet_HMR_3989 + 7.6313e-07 prot_P20807 → 2 glucose  (extracellular)
   Genes: CAPN3

25. (No2) (HMR_3989No2)
   pmet_HMR_3989 + 1.2626e-05 prot_P10253 → 2 glucose  (extracellular)
   Genes: GAA

26. (No3) (HMR_3989No3)
   pmet_HMR_3989 + 1.2626e-05 prot_Q8TET4 → 2 glucose  (extracellular)
   Genes: GANC

27. (No1) (HMR_8592No1)
   H2O [lysosome] + maltotriose [lysosome] + 1.0443e-05 prot_P10253 [extracellular] → glucose [lysosome] + maltose [lysosome]
   Genes: GAA

28. (No1) (HMR_8589No1)
   H2O [lysosome] + maltose [lysosome] + 1.2626e-05 prot_P10253 [extracellular] → 2 glucose [lysosome]
   Genes: GAA

29. Alpha-Amylase, Extracellular (Glygn2 -> Glygn4) (arm) (arm_AMY2e)
   8 H2O + glycogenin G4G7 → pmet_AMY2e  (extracellular)
   Genes: SLC3A2 or AMY2B

30. Alpha-Amylase, Extracellular (Glygn2 -> Glygn4) (No1) (AMY2eNo1)
   pmet_AMY2e + 6.2704e-07 prot_P08195 → 8 glucose + Glycogen, Structure 4 (Glycogenin-1,6-{2[1,4-Glc], [1,4-Glc]})  (extracellular)
   Genes: SLC3A2

31. Alpha-Amylase, Extracellular (Glygn2 -> Glygn4) (No2) (AMY2eNo2)
   6.2704e-07 prot_P19961 + pmet_AMY2e → 8 glucose + Glycogen, Structure 4 (Glycogenin-1,6-{2[1,4-Glc], [1,4-Glc]})  (extracellular)
   Genes: AMY2B

32. Alpha, Alpha-Trehalase (No1) (TREHNo1)
   H2O [cytosol] + trehalose [cytosol] + 2.3624e-05 prot_Q32M88 [extracellular] → 2 glucose [cytosol]
   Genes: PGGHG

33. (No1) (HMR_5395No1)
   glycogenin [cytosol] + 8 UDP-glucose [cytosol] + 0.12143 prot_P46976 [extracellular] → glycogenin G8 [cytosol] + 8 UDP [cytosol]
   Genes: GYG1

34. (arm) (arm_HMR_5396)
   glycogenin G8 + 3 UDP-glucose → pmet_HMR_5396  (cytosol)
   Genes: GYS1 or GYG1

35. (No1) (HMR_5396No1)
   pmet_HMR_5396 [cytosol] + 1.0163e-06 prot_P13807 [extracellular] → glycogenin G11 [cytosol] + 3 UDP [cytosol]
   Genes: GYS1

36. (No1) (HMR_5397No1)
   glycogenin G11 [cytosol] + 2.7778e-07 prot_Q04446 [extracellular] → glycogenin G4G7 [cytosol]
   Genes: GBE1

37. (No1) (HMR_5398No1)
   glycogenin G4G7 [cytosol] + 3 Pi [cytosol] + 0.27778 prot_P11216 [extracellular] → 3 glucose-1-phosphate [cytosol] + glycogenin G4G4 [cytosol]
   Genes: PYGB

38. (No1) (HMR_5399No1)
   glycogenin G4G4 [cytosol] + 1.0808e-07 prot_P35573 [extracellular] → glycogenin G7G1 [cytosol]
   Genes: AGL

39. (No1) (HMR_5400No1)
   glycogenin G7G1 [cytosol] + H2O [cytosol] + 1.0808e-07 prot_P35573 [extracellular] → glucose [cytosol] + glycogenin G7 [cytosol]
   Genes: AGL

40. (No1) (HMR_5401No1)
   glycogenin G7 [cytosol] + 7 Pi [cytosol] + 0.27778 prot_P11216 [extracellular] → 7 glucose-1-phosphate [cytosol] + glycogenin [cytosol]
   Genes: PYGB

41. Glycogen Phosphorylase (Amyls -> Glc-D) (No1) (GLPASE2No1)
   glycogenin G7 [cytosol] + 7 H2O [cytosol] + 0.27778 prot_P11216 [extracellular] → 7 glucose [cytosol] + Tyr-194 Of Apo-Glycogenin Protein (Primer For Glycogen Synthesis) [cytosol]
   Genes: PYGB

42. Glycogenin Self-Glucosylation (No1) (GGNGNo1)
   8 UDP-glucose [cytosol] + Tyr-194 Of Apo-Glycogenin Protein (Primer For Glycogen Synthesis) [cytosol] + 0.12143 prot_P46976 [extracellular] + 0.12143 prot_P13807 [extracellular] → glycogenin [cytosol] + 8 H+ [cytosol] + 8 UDP [cytosol]
   Genes: GYS1 and GYG1

43. Glycogen Debranching Enzyme (No1) (GLDBRANNo1)
   glycogenin G4G4 [cytosol] + H2O [cytosol] + 1.0808e-07 prot_P35573 [extracellular] → glucose [cytosol] + glycogenin G7 [cytosol]
   Genes: AGL

44. (No2) (HMR_5396No2)
   0.045537 prot_P46976 [extracellular] + pmet_HMR_5396 [cytosol] → glycogenin G11 [cytosol] + 3 UDP [cytosol]
   Genes: GYG1